Metabolic pathways - Varroa destructor (honeybee mite) (part 3 of 9)
KEGG pathway vde01100
Organism: Varroa destructor (honeybee mite) (Eukaryotes > Animals > other Arthropods > Chelicerates)
Derived from the reference map by orthology, which does not show that the pathway is active here.

[C1-unit interconversion, eukaryotes (module M00141, complete in this genome)]
2. 5,10-Methylenetetrahydrofolate <=> 5,10-Methenyltetrahydrofolate. 5,10-Methylenetetrahydrofolate + NADP+ <=> 5,10-Methenyltetrahydrofolate + NADPH (R01220, EC 1.5.1.5). Catalysed by methylenetetrahydrofolate dehydrogenase (NADP+) / methenyltetrahydrofolate cyclohydrolase / formyltetrahydrofolate synthetase: pug (111246231). Alternatively: 5,10-Methylenetetrahydrofolate + NAD+ <=> 5,10-Methenyltetrahydrofolate + NADH (R01218, EC 1.5.1.15). Catalysed by methylenetetrahydrofolate dehydrogenase(NAD+) / 5,10-methenyltetrahydrofolate cyclohydrolase: 111255109.
3. 5,10-Methenyltetrahydrofolate <=> 10-Formyltetrahydrofolate. 5,10-Methenyltetrahydrofolate + H2O <=> 10-Formyltetrahydrofolate + H+ (R01655, EC 3.5.4.9). Catalysed by methylenetetrahydrofolate dehydrogenase (NADP+) / methenyltetrahydrofolate cyclohydrolase / formyltetrahydrofolate synthetase: pug; methylenetetrahydrofolate dehydrogenase(NAD+) / 5,10-methenyltetrahydrofolate cyclohydrolase: 111255109.
4. 10-Formyltetrahydrofolate <=> Tetrahydrofolate. Tetrahydrofolate + Formate + ATP <=> ADP + Orthophosphate + 10-Formyltetrahydrofolate (R00943, EC 6.3.4.3). Catalysed by methylenetetrahydrofolate dehydrogenase (NADP+) / methenyltetrahydrofolate cyclohydrolase / formyltetrahydrofolate synthetase: pug.

[Tyrosine degradation, tyrosine => homogentisate (module M00044, complete in this genome)]
1. L-Tyrosine <=> 3-(4-Hydroxyphenyl)pyruvate. L-Tyrosine + 2-Oxoglutarate <=> 3-(4-Hydroxyphenyl)pyruvate + L-Glutamate (R00734, EC 2.6.1.1, 2.6.1.5). Catalysed by tyrosine aminotransferase: Tat; aspartate aminotransferase, cytoplasmic: Got1 (111243418); aspartate aminotransferase, mitochondrial: Got2 (111245562).
2. 3-(4-Hydroxyphenyl)pyruvate <=> Homogentisate. 3-(4-Hydroxyphenyl)pyruvate + Oxygen <=> Homogentisate + CO2 (R02521, EC 1.13.11.27). Catalysed by 4-hydroxyphenylpyruvate dioxygenase: Hpd (111247332).
3. Homogentisate <=> 4-Maleylacetoacetate. Homogentisate + Oxygen <=> 4-Maleylacetoacetate (R02519, EC 1.13.11.5). Catalysed by homogentisate 1,2-dioxygenase: hgo (111245522).
4. 4-Maleylacetoacetate <=> 4-Fumarylacetoacetate (R03181, EC 5.2.1.2). Catalysed by maleylacetoacetate isomerase: 111252458.
5. 4-Fumarylacetoacetate <=> Acetoacetate + Fumarate. Acetoacetate + Fumarate <=> 4-Fumarylacetoacetate + H2O (R01364, EC 3.7.1.2). Catalysed by fumarylacetoacetase: Faa (111252717).

[Coenzyme A biosynthesis, pantothenate => CoA (module M00120, complete in this genome)]
1. Pantothenate <=> D-4'-Phosphopantothenate. ATP + Pantothenate <=> ADP + D-4'-Phosphopantothenate (R03018, EC 2.7.1.33). Catalysed by type II pantothenate kinase: 111250809.
2. D-4'-Phosphopantothenate <=> (R)-4'-Phosphopantothenoyl-L-cysteine. ATP + D-4'-Phosphopantothenate + L-Cysteine <=> AMP + Diphosphate + (R)-4'-Phosphopantothenoyl-L-cysteine (R04230, EC 6.3.2.51). Catalysed by phosphopantothenate---cysteine ligase (ATP): Ppcs (111243660).
3. (R)-4'-Phosphopantothenoyl-L-cysteine <=> Pantetheine 4'-phosphate. (R)-4'-Phosphopantothenoyl-L-cysteine <=> Pantetheine 4'-phosphate + CO2 (R03269, EC 4.1.1.36). Catalysed by phosphopantothenoylcysteine decarboxylase: Ppcdc (111249794).
4. Pantetheine 4'-phosphate <=> Dephospho-CoA. ATP + Pantetheine 4'-phosphate <=> Diphosphate + Dephospho-CoA (R03035, EC 2.7.7.3). Catalysed by phosphopantetheine adenylyltransferase / dephospho-CoA kinase: 111244004.
5. Dephospho-CoA <=> CoA. ATP + Dephospho-CoA <=> ADP + CoA (R00130, EC 2.7.1.24). Catalysed by phosphopantetheine adenylyltransferase / dephospho-CoA kinase: 111244004.

[Sphingosine biosynthesis (module M00099, complete in this genome)]
1. Palmitoyl-CoA <=> 3-Dehydrosphinganine. Palmitoyl-CoA + L-Serine <=> 3-Dehydrosphinganine + CoA + CO2 (R01281, EC 2.3.1.50). Catalysed by serine palmitoyltransferase: lace (111253291), Spt-I (111255415).
2. 3-Dehydrosphinganine <=> Sphinganine. Sphinganine + NADP+ <=> 3-Dehydrosphinganine + NADPH + H+ (R02978, EC 1.1.1.102). Catalysed by 3-dehydrosphinganine reductase: 111254746.
3. Sphinganine <=> Dihydroceramide. Acyl-CoA + Sphinganine <=> CoA + Dihydroceramide (R06517, EC 2.3.1.291, 2.3.1.299). Catalysed by sphingoid base N-stearoyltransferase: 111247331, 111248462; sphingoid base N-palmitoyltransferase: schlank (111252683).
4. Dihydroceramide <=> N-Acylsphingosine. Dihydroceramide + 2 Ferrocytochrome b5 + Oxygen + 2 H+ <=> N-Acylsphingosine + 2 Ferricytochrome b5 + 2 H2O (R06519, EC 1.14.19.17). Catalysed by sphingolipid 4-desaturase/C4-monooxygenase: ifc (111247391).
5. N-Acylsphingosine <=> Sphingosine. N-Acylsphingosine + H2O <=> Fatty acid + Sphingosine (R01494, EC 3.5.1.23). Catalysed by acid ceramidase: 111244233.

[N-glycan precursor trimming (module M00073, complete in this genome)]
1. (Glc)3 (GlcNAc)2 (Man)9 (Asn)1 <=> (Glc)2 (GlcNAc)2 (Man)9 (Asn)1. H2O + G00009 <=> beta-D-Glucose + G00171 (R05979, EC 3.2.1.106). Catalysed by mannosyl-oligosaccharide glucosidase: GCS1 (111251352).
2. (Glc)2 (GlcNAc)2 (Man)9 (Asn)1 <=> (Glc)1 (GlcNAc)2 (Man)9 (Asn)1. H2O + G00171 <=> D-Glucose + G00010 (R05980, EC 3.2.1.207). Catalysed by mannosyl-oligosaccharide alpha-1,3-glucosidase: GCS2alpha (111248248).
3. (Glc)1 (GlcNAc)2 (Man)9 (Asn)1 <=> (GlcNAc)2 (Man)9 (Asn)1. H2O + G00010 <=> D-Glucose + G00011 (R05981, EC 3.2.1.207). Catalysed by mannosyl-oligosaccharide alpha-1,3-glucosidase: GCS2alpha.
4. (GlcNAc)2 (Man)9 (Asn)1 <=> (GlcNAc)2 (Man)8 (Asn)1. H2O + G00011 <=> D-Mannose + G10694 (R06722, EC 3.2.1.209). Catalysed by endoplasmic reticulum Man9GlcNAc2 1,2-alpha-mannosidase: alpha-Man-Ib (111245990).
5. (GlcNAc)2 (Man)8 (Asn)1 <=> (GlcNAc)2 (Man)5 (Asn)1. G10694 + 3 H2O <=> G00012 + 3 D-Mannose (R12479, EC 3.2.1.113). Catalysed by mannosyl-oligosaccharide alpha-1,2-mannosidase: alpha-Man-Ia (111247079).

[Molybdenum cofactor biosynthesis, GTP => molybdenum cofactor (module M00880, complete in this genome)]
1. GTP <=> (8S)-3',8-Cyclo-7,8-dihydroguanosine 5'-triphosphate. GTP + S-Adenosyl-L-methionine + Reduced acceptor <=> (8S)-3',8-Cyclo-7,8-dihydroguanosine 5'-triphosphate + 5'-Deoxyadenosine + L-Methionine + Acceptor (R09394, EC 4.1.99.22). Catalysed by GTP 3',8-cyclase / cyclic pyranopterin monophosphate synthase: 111249994.
2. (8S)-3',8-Cyclo-7,8-dihydroguanosine 5'-triphosphate <=> Precursor Z. (8S)-3',8-Cyclo-7,8-dihydroguanosine 5'-triphosphate + H2O <=> Precursor Z + Diphosphate (R11372, EC 4.6.1.17). Catalysed by cyclic pyranopterin monophosphate synthase: 111252579; GTP 3',8-cyclase / cyclic pyranopterin monophosphate synthase: 111249994.
3. Precursor Z <=> Molybdopterin. Precursor Z + 2 Thiocarboxy-[sulfur-carrier protein] <=> Molybdopterin + 2 Sulfur-carrier protein (R09395, EC 2.8.1.12). Catalysed by molybdopterin synthase catalytic subunit: Mocs2B (111245472).
4. Molybdopterin <=> Adenylated molybdopterin. ATP + Molybdopterin <=> Diphosphate + Adenylated molybdopterin (R09726, EC 2.7.7.75). Catalysed by gephyrin: cin (111246661).
5. Adenylated molybdopterin <=> Molybdoenzyme molybdenum cofactor. Adenylated molybdopterin + Molybdate <=> Molybdoenzyme molybdenum cofactor + AMP + H2O (R09735, EC 2.10.1.1). Catalysed by gephyrin: cin.

[Adenine ribonucleotide biosynthesis, IMP => ADP,ATP (module M00049, complete in this genome)]
1. IMP <=> N6-(1,2-Dicarboxyethyl)-AMP. GTP + IMP + L-Aspartate <=> GDP + Orthophosphate + N6-(1,2-Dicarboxyethyl)-AMP (R01135, EC 6.3.4.4). Catalysed by adenylosuccinate synthase: Adss (111253599).
2. N6-(1,2-Dicarboxyethyl)-AMP <=> AMP. N6-(1,2-Dicarboxyethyl)-AMP <=> Fumarate + AMP (R01083, EC 4.3.2.2). Catalysed by adenylosuccinate lyase: Adsl.
3. AMP => ADP. ATP + AMP <=> 2 ADP (R00127, EC 2.7.4.3). Catalysed by adenylate kinase: Ak1 (111246031), Ak2 (111247318); adenylate kinase: Ak6 (111249564). Alternatively: Nucleoside triphosphate + AMP <=> NDP + ADP (R00333, EC 2.7.4.10). Catalysed by nucleoside-triphosphate--adenylate kinase: Ak3 (111250963).
4. ADP <=> ATP. ATP + NDP <=> ADP + Nucleoside triphosphate (R00331, EC 2.7.4.6). Catalysed by nucleoside-diphosphate kinase: awd, nmdyn-D6.

[Glycosaminoglycan biosynthesis, linkage tetrasaccharide (module M00057, complete in this genome)]
1. [Protein]-L-serine <=> (Xyl)1 (Ser)1. UDP-D-xylose + [Protein]-L-serine <=> UDP + G00154 (R05925, EC 2.4.2.26). Catalysed by protein xylosyltransferase: oxt (111251250).
2. (Xyl)1 (Ser)1 <=> (Gal)1 (Xyl)1 (Ser)1. UDP-D-galactose + G00154 <=> UDP + G00155 (R05926, EC 2.4.1.133). Catalysed by xylosylprotein 4-beta-galactosyltransferase: beta4GalT7 (111248646).
3. (Gal)1 (Xyl)1 (Ser)1 <=> (Gal)2 (Xyl)1 (Ser)1. UDP-D-galactose + G00155 <=> UDP + G00156 (R05927, EC 2.4.1.134). Catalysed by galactosylxylosylprotein 3-beta-galactosyltransferase: 111249317.
4. (Gal)2 (Xyl)1 (Ser)1 <=> (Gal)2 (GlcA)1 (Xyl)1 (Ser)1. UDP-D-glucuronate + G00156 <=> UDP + G00157 (R05928, EC 2.4.1.135). Catalysed by galactosylgalactosylxylosylprotein 3-beta-glucuronosyltransferase 3: 111248336.

[Histidine degradation, histidine => N-formiminoglutamate => glutamate (module M00045, complete in this genome)]
1. L-Histidine <=> Urocanate. L-Histidine <=> Urocanate + Ammonia (R01168, EC 4.3.1.3). Catalysed by histidine ammonia-lyase: 111253179.
2. Urocanate <=> 4-Imidazolone-5-propanoate. 4-Imidazolone-5-propanoate <=> Urocanate + H2O (R02914, EC 4.2.1.49). Catalysed by urocanate hydratase: 111246725.
3. 4-Imidazolone-5-propanoate <=> N-Formimino-L-glutamate. 4-Imidazolone-5-propanoate + H2O <=> N-Formimino-L-glutamate (R02288, EC 3.5.2.7). Catalysed by imidazolonepropionase: 111242946.
4. N-Formimino-L-glutamate <=> N-Formyl-L-glutamate. Reaction R02286. No gene is listed for this step.
5. N-Formyl-L-glutamate <=> L-Glutamate. Reaction R00525. No gene is listed for this step.
  Alternative to steps 4-5: N-Formimino-L-glutamate <=> L-Glutamate. 5-Formiminotetrahydrofolate + L-Glutamate <=> Tetrahydrofolate + N-Formimino-L-glutamate (R02287, EC 2.1.2.5). Catalysed by glutamate formiminotransferase / formiminotetrahydrofolate cyclodeaminase: 111244825.

[Glycine cleavage system (module M00621, complete in this genome)]
1. Glycine + Lipoylprotein <=> [Protein]-S8-aminomethyldihydrolipoyllysine + CO2 (R03425, EC 1.4.4.2). Catalysed by glycine cleavage system P protein (glycine dehydrogenase): 111254530.
2. [Protein]-S8-aminomethyldihydrolipoyllysine + Tetrahydrofolate <=> Dihydrolipoylprotein + 5,10-Methylenetetrahydrofolate + Ammonia (R04125, EC 2.1.2.10). Catalysed by glycine cleavage system T protein (aminomethyltransferase): 111246928.
3. Dihydrolipoylprotein <=> Lipoylprotein. Dihydrolipoylprotein + NAD+ <=> Lipoylprotein + NADH + H+ (R03815, EC 1.8.1.4). Catalysed by dihydrolipoyl dehydrogenase: 111248159.
4. From the substrate of step 2: Glycine + Tetrahydrofolate <=> Ammonia + 5,10-Methylenetetrahydrofolate. Glycine + Tetrahydrofolate + NAD+ <=> 5,10-Methylenetetrahydrofolate + Ammonia + CO2 + NADH + H+ (R01221, EC 1.4.1.27). Catalysed by glycine cleavage system P protein (glycine dehydrogenase): 111254530; dihydrolipoyl dehydrogenase: 111248159; glycine cleavage system T protein (aminomethyltransferase): 111246928; glycine cleavage system H protein: ppl (111252100).

[Fatty acid biosynthesis, initiation (module M00082, complete in this genome)]
1. Acetyl-CoA <=> Malonyl-CoA. ATP + Acetyl-CoA + HCO3- <=> ADP + Orthophosphate + Malonyl-CoA (R00742, EC 6.4.1.2). Catalysed by acetyl-CoA carboxylase / biotin carboxylase 1: ACC (111250332).
2. Malonyl-CoA <=> Malonyl-[acyl-carrier protein]. Malonyl-CoA + Acyl-carrier protein <=> CoA + Malonyl-[acyl-carrier protein] (R01626, EC 2.3.1.39, 2.3.1.85). Catalysed by [acyl-carrier-protein] S-malonyltransferase: beg (111245927); fatty acid synthase, animal type: 111251023, 111251929.
3. From the substrate of step 1: Acetyl-CoA <=> Acetyl-[acyl-carrier protein]. Acetyl-CoA + Acyl-carrier protein <=> CoA + Acetyl-[acyl-carrier protein] (R01624, EC 2.3.1.85). Catalysed by fatty acid synthase, animal type: 111251023, 111251929.
4. Acetyl-[acyl-carrier protein] + Malonyl-[acyl-carrier protein] <=> Acetoacetyl-[acp]. Reaction R04355 (111251023, 111251929, 111248304), as in step 1 of module M00083.

[UDP-GlcNAc biosynthesis, eukaryotes, Fru-6P => UDP-GlcNAc (module M00892, complete in this genome)]
1. D-Fructose 6-phosphate <=> D-Glucosamine 6-phosphate. L-Glutamine + D-Fructose 6-phosphate <=> L-Glutamate + D-Glucosamine 6-phosphate (R00768, EC 2.6.1.16). Catalysed by glutamine---fructose-6-phosphate transaminase (isomerizing): 111246232.
2. D-Glucosamine 6-phosphate <=> N-Acetyl-D-glucosamine 6-phosphate. Acetyl-CoA + D-Glucosamine 6-phosphate <=> CoA + N-Acetyl-D-glucosamine 6-phosphate (R02058, EC 2.3.1.4). Catalysed by glucosamine-phosphate N-acetyltransferase: Gnpnat (111255242).
3. N-Acetyl-D-glucosamine 6-phosphate <=> N-Acetyl-alpha-D-glucosamine 1-phosphate (R08193, EC 5.4.2.3). Catalysed by phosphoacetylglucosamine mutase: nst (111253866).
4. N-Acetyl-alpha-D-glucosamine 1-phosphate <=> UDP-N-acetyl-alpha-D-glucosamine. UTP + N-Acetyl-alpha-D-glucosamine 1-phosphate <=> Diphosphate + UDP-N-acetyl-alpha-D-glucosamine (R00416, EC 2.7.7.23). Catalysed by UDP-N-acetylglucosamine/UDP-N-acetylgalactosamine diphosphorylase: mmy (111248895).

[Proline metabolism (module M00972, complete in this genome)]
1. L-Ornithine <=> L-Glutamate 5-semialdehyde. L-Ornithine + 2-Oxoglutarate <=> L-Glutamate 5-semialdehyde + L-Glutamate (R00667, EC 2.6.1.13). Catalysed by ornithine--oxo-acid transaminase: Oat (111254628).
2. L-Glutamate 5-semialdehyde <=> (S)-1-Pyrroline-5-carboxylate. L-Glutamate 5-semialdehyde <=> (S)-1-Pyrroline-5-carboxylate + H2O (R03314). Non-enzymatic.
3. (S)-1-Pyrroline-5-carboxylate <=> L-Proline. L-Proline + NAD+ <=> (S)-1-Pyrroline-5-carboxylate + NADH + H+ (R01248, EC 1.5.1.2). Catalysed by pyrroline-5-carboxylate reductase: 111248929, 111252541. Alternatively: L-Proline + NADP+ <=> (S)-1-Pyrroline-5-carboxylate + NADPH + H+ (R01251, EC 1.5.1.2). Catalysed by pyrroline-5-carboxylate reductase: 111248929, 111252541.
4. L-Proline <=> (S)-1-Pyrroline-5-carboxylate. L-Proline + Quinone <=> (S)-1-Pyrroline-5-carboxylate + Hydroquinone (R01253, EC 1.5.5.2). Catalysed by proline dehydrogenase: slgA (111250632).

[GPI-anchor remodeling (module M00983, complete in this genome)]
1. C22970 <=> C22971. C22970 + H2O <=> C22971 + Hexadecanoic acid (R13398, EC 3.-.-.-). Catalysed by GPI inositol-deacylase: PGAP1 (111253625).
2. C22971 <=> C22963. C22971 + H2O <=> C22963 + Ethanolamine phosphate (R13399, EC 3.1.-.-). Catalysed by ethanolamine phosphate phosphodiesterase: 111252389.
3. C22963 <=> C22964. C22963 + H2O <=> C22964 + Unsaturated fatty acid (R13394, EC 3.1.1.-). Catalysed by post-GPI attachment to proteins factor 3: PGAP3 (111243904).
4. C22964 <=> C22965. C22964 + Stearoyl-CoA <=> C22965 + CoA (R13396, EC 2.3.1.-). Catalysed by post-GPI attachment to proteins factor 2: 111248385, 111252902.

[Serine biosynthesis, glycerate-3P => serine (module M00020, complete in this genome)]
1. 3-Phospho-D-glycerate <=> 3-Phosphonooxypyruvate. 3-Phospho-D-glycerate + NAD+ <=> 3-Phosphonooxypyruvate + NADH + H+ (R01513, EC 1.1.1.95). Catalysed by D-3-phosphoglycerate dehydrogenase / 2-oxoglutarate reductase: 111243704.
2. 3-Phosphonooxypyruvate <=> O-Phospho-L-serine. O-Phospho-L-serine + 2-Oxoglutarate <=> 3-Phosphonooxypyruvate + L-Glutamate (R04173, EC 2.6.1.52). Catalysed by phosphoserine aminotransferase: 111247390.
3. O-Phospho-L-serine <=> L-Serine. O-Phospho-L-serine + H2O <=> L-Serine + Orthophosphate (R00582, EC 3.1.3.3). Catalysed by phosphoserine phosphatase: aay (111249157).

[GABA (gamma-Aminobutyrate) shunt (module M00027, complete in this genome)]
1. L-Glutamate <=> 4-Aminobutanoate. L-Glutamate <=> 4-Aminobutanoate + CO2 (R00261, EC 4.1.1.15). Catalysed by glutamate decarboxylase: Gad1 (111250725).
2. 4-Aminobutanoate <=> Succinate semialdehyde. 4-Aminobutanoate + 2-Oxoglutarate <=> Succinate semialdehyde + L-Glutamate (R01648, EC 2.6.1.19). Catalysed by 4-aminobutyrate aminotransferase / (S)-3-amino-2-methylpropionate transaminase: Gabat (111252824).
3. Succinate semialdehyde <=> Succinate. Succinate semialdehyde + NAD+ + H2O <=> Succinate + NADH + H+ (R00713, EC 1.2.1.24). Catalysed by succinate-semialdehyde dehydrogenase: Ssadh (111247789).

[C10-C20 isoprenoid biosynthesis, non-plant eukaryotes (module M00367, complete in this genome)]
1. Dimethylallyl diphosphate + Isopentenyl diphosphate <=> Geranyl diphosphate. Dimethylallyl diphosphate + Isopentenyl diphosphate <=> Diphosphate + Geranyl diphosphate (R01658, EC 2.5.1.1). Catalysed by farnesyl diphosphate synthase: 111244696, 111245128, 111254683; geranylgeranyl diphosphate synthase, type III: qm (111243127).
2. Geranyl diphosphate + Isopentenyl diphosphate <=> trans,trans-Farnesyl diphosphate. Geranyl diphosphate + Isopentenyl diphosphate <=> Diphosphate + trans,trans-Farnesyl diphosphate (R02003, EC 2.5.1.10). Catalysed by farnesyl diphosphate synthase: 111244696, 111245128, 111254683; geranylgeranyl diphosphate synthase, type III: qm.
3. trans,trans-Farnesyl diphosphate + Isopentenyl diphosphate <=> Geranylgeranyl diphosphate. trans,trans-Farnesyl diphosphate + Isopentenyl diphosphate <=> Diphosphate + Geranylgeranyl diphosphate (R02061, EC 2.5.1.29). Catalysed by geranylgeranyl diphosphate synthase, type III: qm.

[Methionine degradation (module M00035, complete in this genome)]
1. L-Methionine <=> S-Adenosyl-L-methionine. Reaction R00177 (111245346, 111246868, 111247823), as in step 1 of module M00034.
2. S-Adenosyl-L-methionine <=> S-Adenosyl-L-homocysteine. Reaction R04858. No gene is listed for this step.
3. S-Adenosyl-L-homocysteine <=> L-Homocysteine. S-Adenosyl-L-homocysteine + H2O <=> Adenosine + L-Homocysteine (R00192, EC 3.13.2.1). Catalysed by adenosylhomocysteinase: Ahcy (111243047), AhcyL1 (111249618).
4. L-Serine + L-Homocysteine <=> L-Cystathionine. L-Serine + L-Homocysteine <=> L-Cystathionine + H2O (R01290, EC 4.2.1.22). Catalysed by cystathionine beta-synthase: Cbs (111249919).

[Inositol phosphate metabolism, Ins(1,3,4)P3 => phytate (module M00132, complete in this genome)]
1. 1D-myo-Inositol 1,3,4-trisphosphate <=> 1D-myo-Inositol 1,3,4,6-tetrakisphosphate. ATP + 1D-myo-Inositol 1,3,4-trisphosphate <=> ADP + 1D-myo-Inositol 1,3,4,6-tetrakisphosphate (R03429, EC 2.7.1.159). Catalysed by inositol-1,3,4-trisphosphate 5/6-kinase / inositol-tetrakisphosphate 1-kinase: 111243985.
2. 1D-myo-Inositol 1,3,4,6-tetrakisphosphate <=> 1D-myo-Inositol 1,3,4,5,6-pentakisphosphate. ATP + 1D-myo-Inositol 1,3,4,6-tetrakisphosphate <=> ADP + 1D-myo-Inositol 1,3,4,5,6-pentakisphosphate (R03478, EC 2.7.1.140). Catalysed by inositol-polyphosphate multikinase: 111247506, 111247509.
3. 1D-myo-Inositol 1,3,4,5,6-pentakisphosphate <=> Phytic acid. Phytic acid + ADP <=> 1D-myo-Inositol 1,3,4,5,6-pentakisphosphate + ATP (R05202, EC 2.7.1.158). Catalysed by inositol-pentakisphosphate 2-kinase: Ipk1 (111249289).

[Glycosaminoglycan biosynthesis, heparan sulfate backbone (module M00059, complete in this genome)]
1. (Gal)2 (GlcA)1 (Xyl)1 (Ser)1 <=> (Gal)2 (GlcA)1 (GlcNAc)1 (Xyl)1 (Ser)1. UDP-N-acetyl-D-glucosamine + G00157 <=> UDP + G00162 (R05930, EC 2.4.1.223). Catalysed by alpha-1,4-N-acetylglucosaminyltransferase EXTL3: botv (111246358).
2. (Gal)2 (GlcA)1 (GlcNAc)1 (Xyl)1 (Ser)1 <=> (Gal)2 (GlcA)2 (GlcNAc)1 (Xyl)1 (Ser)1. UDP-D-glucuronate + G00162 <=> UDP + G00163 (R05935, EC 2.4.1.225). Catalysed by glucuronyl/N-acetylglucosaminyl transferase EXT1: ttv (111248228); glucuronyl/N-acetylglucosaminyl transferase EXT2: sotv (111251828).
3. (Gal)2 (GlcA)2 (GlcNAc)1 (Xyl)1 (Ser)1 <=> (Gal)2 (GlcA)2 (GlcNAc)2 (Xyl)1 (Ser)1. UDP-N-acetyl-D-glucosamine + G00163 <=> UDP + G00164 (R05936, EC 2.4.1.224). Catalysed by alpha-1,4-N-acetylglucosaminyltransferase EXTL3: botv.

[Proline biosynthesis, glutamate => proline (module M00015, complete in this genome)]
1. L-Glutamate <=> L-Glutamyl 5-phosphate. ATP + L-Glutamate <=> ADP + L-Glutamyl 5-phosphate (R00239, EC 2.7.2.11). Catalysed by delta-1-pyrroline-5-carboxylate synthetase: P5CS (111253865).
2. L-Glutamyl 5-phosphate <=> L-Glutamate 5-semialdehyde. L-Glutamate 5-semialdehyde + Orthophosphate + NADP+ <=> L-Glutamyl 5-phosphate + NADPH + H+ (R03313, EC 1.2.1.41). Catalysed by delta-1-pyrroline-5-carboxylate synthetase: P5CS.
3. L-Glutamate 5-semialdehyde <=> (S)-1-Pyrroline-5-carboxylate. L-Glutamate 5-semialdehyde <=> (S)-1-Pyrroline-5-carboxylate + H2O (R03314). Non-enzymatic.
4. (S)-1-Pyrroline-5-carboxylate <=> L-Proline. Reaction R01251 (111248929, 111252541), as in step 3 of module M00972.

[Acylglycerol degradation (module M00098, complete in this genome)]
1. Triacylglycerol <=> 1,2-Diacyl-sn-glycerol. Triacylglycerol + H2O <=> 1,2-Diacyl-sn-glycerol + Fatty acid (R02250, EC 3.1.1.3). Catalysed by pancreatic lipase-related protein 1: 111246044; pancreatic lipase-related protein 2: 111242799, 111244702; gastric triacylglycerol lipase: 111244471.
2. 1,2-Diacyl-sn-glycerol <=> 1-Acylglycerol. 1,2-Diacyl-sn-glycerol + H2O <=> 1-Acylglycerol + Fatty acid (R02687, EC 3.1.1.3). Catalysed by pancreatic lipase-related protein 1: 111246044; pancreatic lipase-related protein 2: 111242799, 111244702; gastric triacylglycerol lipase: 111244471.
3. 1-Acylglycerol <=> Glycerol. 1-Acylglycerol + H2O <=> Glycerol + Fatty acid (R01351, EC 3.1.1.23). Catalysed by acylglycerol lipase: 111243764; abhydrolase domain-containing protein 16A: 111248293.

[UDP-Glc biosynthesis, Glc => UDP-Glc (module M00549, complete in this genome)]
1. alpha-D-Glucose <=> alpha-D-Glucose 6-phosphate. Reaction R01786 (111248353, Hex-A), as in step 1 of module M00001.
2. alpha-D-Glucose 6-phosphate <=> D-Glucose 1-phosphate. D-Glucose 1-phosphate <=> alpha-D-Glucose 6-phosphate (R00959, EC 5.4.2.2). Catalysed by phosphoglucomutase: Pgm1 (111247931); phosphoglucomutase / phosphopentomutase: Pgm2a (111248938).
3. D-Glucose 1-phosphate <=> UDP-glucose. UTP + D-Glucose 1-phosphate <=> Diphosphate + UDP-glucose (R00289, EC 2.7.7.9). Catalysed by UTP--glucose-1-phosphate uridylyltransferase: UGP (111248288), 111248803.

[Phosphatidylcholine (PC) biosynthesis, choline => PC (module M00090, complete in this genome)]
1. Choline <=> Choline phosphate. ATP + Choline <=> ADP + Choline phosphate (R01021, EC 2.7.1.32). Catalysed by choline/ethanolamine kinase: 111248628.
2. Choline phosphate <=> CDP-choline. CTP + Choline phosphate <=> Diphosphate + CDP-choline (R01890, EC 2.7.7.15). Catalysed by choline-phosphate cytidylyltransferase: 111244411.
3. CDP-choline <=> Phosphatidylcholine. CDP-choline + 1,2-Diacyl-sn-glycerol <=> CMP + Phosphatidylcholine (R01321, EC 2.7.8.2). Catalysed by choline/ethanolamine phosphotransferase: 111248031.

[Phosphatidylethanolamine (PE) biosynthesis, ethanolamine => PE (module M00092, complete in this genome)]
1. Ethanolamine <=> Ethanolamine phosphate. ATP + Ethanolamine <=> ADP + Ethanolamine phosphate (R01468, EC 2.7.1.82). Catalysed by ethanolamine kinase: eas (111253967); choline/ethanolamine kinase: 111248628.
2. Ethanolamine phosphate <=> CDP-ethanolamine. CTP + Ethanolamine phosphate <=> Diphosphate + CDP-ethanolamine (R02038, EC 2.7.7.14). Catalysed by ethanolamine-phosphate cytidylyltransferase: Pect (111254401), 111254403.
3. CDP-ethanolamine <=> Phosphatidylethanolamine. CDP-ethanolamine + 1,2-Diacyl-sn-glycerol <=> CMP + Phosphatidylethanolamine (R02057, EC 2.7.8.1). Catalysed by ethanolaminephosphotransferase: 111248623, bbc (111254396); choline/ethanolamine phosphotransferase: 111248031.

[GDP-Man biosynthesis, Man => GDP-Man (module M01015, complete in this genome)]
1. D-Mannose <=> D-Mannose 6-phosphate. ATP + D-Mannose <=> ADP + D-Mannose 6-phosphate (R01326, EC 2.7.1.1). Catalysed by hexokinase: 111248353, Hex-A.
2. D-Mannose 6-phosphate <=> D-Mannose 1-phosphate (R01818, EC 5.4.2.8). Catalysed by phosphomannomutase: Pmm2 (111254924).
3. D-Mannose 1-phosphate <=> GDP-mannose. GTP + D-Mannose 1-phosphate <=> Diphosphate + GDP-mannose (R00885, EC 2.7.7.13). Catalysed by mannose-1-phosphate guanylyltransferase: Gmppb (111245543), Gmppa (111250319).

[Polyamine biosynthesis, arginine => ornithine => putrescine (module M00134, complete in this genome)]
1. L-Arginine <=> L-Ornithine. L-Arginine + H2O <=> L-Ornithine + Urea (R00551, EC 3.5.3.1). Catalysed by arginase: arg (111255607).
2. L-Ornithine <=> Putrescine. L-Ornithine <=> Putrescine + CO2 (R00670, EC 4.1.1.17). Catalysed by ornithine decarboxylase: 111246289, 111250500, 111250650, 111250882.

[GABA biosynthesis, eukaryotes, putrescine => GABA (module M00135, complete in this genome)]
1. Putrescine <=> N-Acetylputrescine. Reaction R01156. No gene is listed for this step.
2. N-Acetylputrescine <=> N4-Acetylaminobutanal. N-Acetylputrescine + H2O + Oxygen <=> N4-Acetylaminobutanal + Ammonia + Hydrogen peroxide (R04025, EC 1.4.3.4). Catalysed by monoamine oxidase: 111245961, 111253414.
3. N4-Acetylaminobutanal <=> 4-Acetamidobutanoate. N4-Acetylaminobutanal + NAD+ + H2O <=> 4-Acetamidobutanoate + NADH + H+ (R05050, EC 1.2.1.3). Catalysed by aldehyde dehydrogenase (NAD+): 111246401, 111251881, Aldh (111252993); aldehyde dehydrogenase family 7 member A1: Aldh7A1 (111248475).
4. 4-Acetamidobutanoate <=> 4-Aminobutanoate. Reaction R01987. No gene is listed for this step.

[Glutathione biosynthesis, glutamate => glutathione (module M00118, complete in this genome)]
1. L-Glutamate <=> gamma-L-Glutamyl-L-cysteine. ATP + L-Glutamate + L-Cysteine <=> ADP + Orthophosphate + gamma-L-Glutamyl-L-cysteine (R00894, EC 6.3.2.2). Catalysed by glutamate---cysteine ligase catalytic subunit: Gclc (111246403); glutamate---cysteine ligase regulatory subunit: Gclm (111248328).
2. gamma-L-Glutamyl-L-cysteine <=> Glutathione. ATP + gamma-L-Glutamyl-L-cysteine + Glycine <=> ADP + Orthophosphate + Glutathione (R00497, EC 6.3.2.3). Catalysed by glutathione synthase: 111251213.

[Sphingosine degradation (module M00100, complete in this genome)]
1. Sphingosine <=> Sphingosine 1-phosphate. Sphingosine + ATP <=> Sphingosine 1-phosphate + ADP (R01926, EC 2.7.1.91). Catalysed by sphingosine kinase: 111252230.
2. Sphingosine 1-phosphate <=> Ethanolamine phosphate. Sphingosine 1-phosphate <=> Ethanolamine phosphate + Hexadecenal (R06516, EC 4.1.2.27). Catalysed by sphinganine-1-phosphate aldolase: Sply (111248151).

[Glycogen degradation, glycogen => glucose-6P (module M00855, complete in this genome)]
1. Starch <=> D-Glucose 1-phosphate. Starch + Orthophosphate <=> Amylose + D-Glucose 1-phosphate (R02111, EC 2.4.1.1). Catalysed by glycogen phosphorylase: Glyp (111252757); glycogen debranching enzyme: 111244580.
2. D-Glucose 1-phosphate <=> D-Glucose 6-phosphate (R08639, EC 5.4.2.2). Catalysed by phosphoglucomutase: Pgm1.

[Lipoic acid biosynthesis, eukaryotes, octanoyl-ACP => dihydrolipoyl-H (module M00882, complete in this genome)]
1. Octanoyl-[acp] <=> [Glycine cleavage system H]-N6-octanoyl-L-lysine. Octanoyl-[acp] + Glycine cleavage system H <=> [Glycine cleavage system H]-N6-octanoyl-L-lysine + Acyl-carrier protein (R12428, EC 2.3.1.181). Catalysed by lipoyl(octanoyl) transferase 2: Lipt2 (111249267).
2. [Glycine cleavage system H]-N6-octanoyl-L-lysine <=> Dihydrolipoylprotein. [Glycine cleavage system H]-N6-octanoyl-L-lysine + [Fe-S] cluster scaffold protein carrying a [4Fe-4S]2+ cluster + 2 S-Adenosyl-L-methionine + 2 Reduced [2Fe-2S] ferredoxin + 8 H+ <=> Dihydrolipoylprotein + [Fe-S] cluster scaffold protein + 2 Hydrogen sulfide + 4 Fe2+ + 2 L-Methionine + 2 5'-Deoxyadenosine + 2 Oxidized [2Fe-2S] ferredoxin (R12424, EC 2.8.1.8). Catalysed by lipoyl synthase: Las (111252687).

[GDP-L-Fuc biosynthesis, GDP-Man => GDP-L-Fuc (module M01016, complete in this genome)]
1. GDP-mannose <=> GDP-4-dehydro-6-deoxy-D-mannose. GDP-mannose <=> GDP-4-dehydro-6-deoxy-D-mannose + H2O (R00888, EC 4.2.1.47). Catalysed by GDPmannose 4,6-dehydratase: Gmd (111244916).
2. GDP-4-dehydro-6-deoxy-D-mannose <=> GDP-L-fucose. GDP-L-fucose + NADP+ <=> GDP-4-dehydro-6-deoxy-D-mannose + NADPH + H+ (R05692, EC 1.1.1.271). Catalysed by GDP-L-fucose synthase: Gmer (111253242).

[GDP-L-Fuc biosynthesis, L-Fuc => GDP-L-Fuc (module M01001, complete in this genome)]
1. L-Fucose <=> L-Fucose 1-phosphate. ATP + L-Fucose <=> ADP + L-Fucose 1-phosphate (R03161, EC 2.7.1.52). Catalysed by fucokinase: 111249168.
2. L-Fucose 1-phosphate <=> GDP-L-fucose. GTP + L-Fucose 1-phosphate <=> Diphosphate + GDP-L-fucose (R01951, EC 2.7.7.30). Catalysed by fucose-1-phosphate guanylyltransferase: 111247752.

[Lysine degradation, lysine => saccharopine => acetoacetyl-CoA (module M00032, partly present)]
1. L-Lysine <=> N6-(L-1,3-Dicarboxypropyl)-L-lysine. N6-(L-1,3-Dicarboxypropyl)-L-lysine + NADP+ + H2O <=> L-Lysine + 2-Oxoglutarate + NADPH + H+ (R00716, EC 1.5.1.8). Catalysed by alpha-aminoadipic semialdehyde synthase: LKRSDH (111248839).
2. N6-(L-1,3-Dicarboxypropyl)-L-lysine <=> L-2-Aminoadipate 6-semialdehyde. N6-(L-1,3-Dicarboxypropyl)-L-lysine + NAD+ + H2O <=> L-Glutamate + L-2-Aminoadipate 6-semialdehyde + NADH + H+ (R02313, EC 1.5.1.9). Catalysed by alpha-aminoadipic semialdehyde synthase: LKRSDH.
3. L-2-Aminoadipate 6-semialdehyde <=> L-2-Aminoadipate. L-2-Aminoadipate 6-semialdehyde + NAD+ + H2O <=> L-2-Aminoadipate + NADH + H+ (R03102, EC 1.2.1.31). Catalysed by aldehyde dehydrogenase family 7 member A1: Aldh7A1. Alternatively: L-2-Aminoadipate 6-semialdehyde + NADP+ + H2O <=> L-2-Aminoadipate + NADPH + H+ (R03103, EC 1.2.1.31). Catalysed by aldehyde dehydrogenase family 7 member A1: Aldh7A1.
4. L-2-Aminoadipate <=> 2-Oxoadipate. Reaction R01939. No gene is listed for this step.
5. 2-Oxoadipate + Enzyme N6-(lipoyl)lysine => [Dihydrolipoyllysine-residue succinyltransferase] S-glutaryldihydrolipoyllysine. 2-Oxoadipate + Enzyme N6-(lipoyl)lysine <=> [Dihydrolipoyllysine-residue succinyltransferase] S-glutaryldihydrolipoyllysine + CO2 (R01940, EC 1.2.4.-). Catalysed by 2-oxoadipate dehydrogenase E1 component: 111246867. Alternatively: 2-Oxoadipate + Thiamin diphosphate <=> 4-Carboxy-1-hydroxybutyryl-ThPP + CO2 (R13166, EC 1.2.4.-). Catalysed by 2-oxoadipate dehydrogenase E1 component: 111246867. Then: 4-Carboxy-1-hydroxybutyryl-ThPP + Enzyme N6-(lipoyl)lysine <=> [Dihydrolipoyllysine-residue succinyltransferase] S-glutaryldihydrolipoyllysine + Thiamin diphosphate (R13167, EC 1.2.4.-). Catalysed by 2-oxoadipate dehydrogenase E1 component: 111246867.
6. [Dihydrolipoyllysine-residue succinyltransferase] S-glutaryldihydrolipoyllysine => Glutaryl-CoA. Glutaryl-CoA + Enzyme N6-(dihydrolipoyl)lysine <=> CoA + [Dihydrolipoyllysine-residue succinyltransferase] S-glutaryldihydrolipoyllysine (R02571, EC 2.3.1.61). Catalysed by 2-oxoglutarate dehydrogenase E2 component (dihydrolipoamide succinyltransferase): 111251717.
  Alternative to steps 5-6: 2-Oxoadipate <=> Glutaryl-CoA. 2-Oxoadipate + CoA + NAD+ <=> Glutaryl-CoA + CO2 + NADH + H+ (R01933, EC 1.2.1.-). Catalysed by dihydrolipoyl dehydrogenase: 111248159; 2-oxoglutarate dehydrogenase E2 component (dihydrolipoamide succinyltransferase): 111251717; 2-oxoadipate dehydrogenase E1 component: 111246867.
7. New starting compound: Enzyme N6-(dihydrolipoyl)lysine <=> Enzyme N6-(lipoyl)lysine. Reaction R07618 (111248159), as in step 6 of module M00009.
8. From the product of step 6: Glutaryl-CoA <=> Crotonoyl-CoA. Glutaryl-CoA + Electron-transferring flavoprotein <=> Crotonoyl-CoA + Reduced electron-transferring flavoprotein + CO2 (R02488, EC 1.3.8.6). Catalysed by glutaryl-CoA dehydrogenase: 111250501.
9. Crotonoyl-CoA <=> (S)-3-Hydroxybutanoyl-CoA. Reaction R03026 (111249957, 111250036, Mtpalpha), as in step 26 of module M00087.
10. (S)-3-Hydroxybutanoyl-CoA <=> Acetoacetyl-CoA. Reaction R01975 (111248612), as in step 27 of module M00087.

[Tetrahydrofolate biosynthesis, GTP => THF (module M00126, partly present)]
1. GTP <=> Formamidopyrimidine nucleoside triphosphate. GTP + H2O <=> Formamidopyrimidine nucleoside triphosphate (R00428, EC 3.5.4.16). Catalysed by GTP cyclohydrolase IA: Pu (111253046).
